Path2Models BMID000000142225: Isoquinoline alkaloid biosynthesis
Organism: Listeria monocytogenes serotype 4b str. LL195
2 reactions and 2 genes.
The model assigns no subsystems; reactions are grouped by the KEGG pathway of their KEGG reaction, so a group may be only a fragment of its pathway. Arrows are two-way because the pipeline did not curate directions.

- 2-oxoglutarate + L-tyrosine zwitterion <=> 3-(4-hydroxyphenyl)pyruvate + L-glutamate in the intracellular. L-tyrosine:2-oxoglutarate aminotransferase (EC 2.6.1.1, 2.6.1.5, 2.6.1.57, 2.6.1.9), encoded by BN389_19220 or BN389_19500.
- H(+) + H2O + dioxygen + L-tyrosine zwitterion <=> H(+) + NH4(+) + 3-(4-hydroxyphenyl)pyruvate + hydrogen peroxide in the intracellular. L-Tyrosine:oxygen oxidoreductase (deaminating) (EC 1.4.3.2), encoded by BN389_19220 or BN389_19500.